pentose phosphate pathway (non-oxidative branch) II in an organism or community that the file does not name
Subsystem of MGYG000316425.gff (ParkinsonLab/ChickenGIT_modeling), a genome-scale metabolic model of an organism or community that the file does not name. It holds 13 reactions and 2 genes.
The model file names no subsystems; reactions are grouped by the subsystem or pathway that their identifiers have in BiGG, VMH, KEGG or MetaCyc, so a group may be only a fragment of its pathway.

reaction | equation | compartment | EC | gene rule | PMID
rxn00786_c0: D-fructose-1,6-bisphosphate D-glyceraldehyde-3-phosphate-lyase (glycerone-phosphate-forming) | D-fructose-1,6-bisphosphate ⇌ Glyceraldehyde3-phosphate + Glycerone-phosphate | cytosol | 4.1.2.13, 4.1.2.7 | MGYG000316425_2_72092_73003 | -
rxn01334_c0: Sedoheptulose 1,7-bisphosphate D-glyceraldehyde-3-phosphate-lyase | Sedoheptulose 1,7-bisphosphate ⇌ Glycerone-phosphate + D-Erythrose4-phosphate | cytosol | 4.1.2.13, 4.1.2.7 | MGYG000316425_2_72092_73003 | -
rxn01870_c0: D-Fructose 1-phosphate D-glyceraldehyde-3-phosphate-lyase | D-fructose-1-phosphate ⇌ Glycerone-phosphate + D-Glyceraldehyde | cytosol | 4.1.2.13, 4.1.2.7 | MGYG000316425_2_72092_73003 | -
rxn15116_c0: beta-D-fructose-1,6-bisphosphate D-glyceraldehyde-3-phosphate-lyase (glycerone-phosphate-forming) | 1,6-di-O-phosphonato-beta-D-fructofuranose ⇌ Glyceraldehyde3-phosphate + Glycerone-phosphate | cytosol | 4.1.2.13, 4.1.2.7 | MGYG000316425_2_72092_73003 | -
rxn00785_c0: D-Fructose 6-phosphate:D-glyceraldehyde-3-phosphate glycolaldehyde transferase | D-fructose-6-phosphate + Glyceraldehyde3-phosphate ⇌ D-Xylulose5-phosphate + D-Erythrose4-phosphate | cytosol | 2.2.1.1 | MGYG000316425_2_41418_39463 | -
rxn01200_c0: Sedoheptulose-7-phosphate:D-glyceraldehyde-3-phosphate glycolaldehyde transferase | Glyceraldehyde3-phosphate + Sedoheptulose7-phosphate ⇌ D-Xylulose5-phosphate + ribose-5-phosphate | cytosol | 2.2.1.1 | MGYG000316425_2_41418_39463 | -
rxn04443_c0: sedoheptulose-7-phosphate:D-glyceraldehyde-3-phosphate glycolaldehydetransferase | ribose-5-phosphate + Aminofructose 6-phosphate ⇌ Sedoheptulose7-phosphate + Iminoerythrose 4-phosphate | cytosol | 2.2.1.1 | MGYG000316425_2_41418_39463 | -
rxn04678_c0: D-Sedoheptulose-7-phosphate:thiamin diphosphate glycolaldehydetransferase | Sedoheptulose7-phosphate + TPP ⇌ ribose-5-phosphate + 2-(1,2-Dihydroxyethyl)-TPP | cytosol | 2.2.1.1 | MGYG000316425_2_41418_39463 | -
rxn04676_c0: D-xylulose-5-phosphate:thiamin diphosphate glycolaldehydetransferase | D-Xylulose5-phosphate + TPP ⇌ Glyceraldehyde3-phosphate + 2-(1,2-Dihydroxyethyl)-TPP | cytosol | 2.2.1.1 | MGYG000316425_2_41418_39463 | -
rxn15228_c0: Sedoheptulose-7-phosphate:D-glyceraldehyde-3-phosphate glycolaldehyde transferase | Glyceraldehyde3-phosphate + Sedoheptulose7-phosphate ⇌ D-Xylulose5-phosphate + alpha-D-Ribose 5-phosphate | cytosol | 2.2.1.1 | MGYG000316425_2_41418_39463 | -
rxn15271_c0: beta-D-Fructose 6-phosphate:D-glyceraldehyde-3-phosphate glycolaldehyde transferase | Glyceraldehyde3-phosphate + 6-O-phosphonato-beta-D-fructofuranose ⇌ D-Xylulose5-phosphate + D-Erythrose4-phosphate | cytosol | 2.2.1.1 | MGYG000316425_2_41418_39463 | -
rxn15630_c0: sedoheptulose-7-phosphate:D-glyceraldehyde-3-phosphate glycolaldehydetransferase | Aminofructose 6-phosphate + alpha-D-Ribose 5-phosphate ⇌ Sedoheptulose7-phosphate + Iminoerythrose 4-phosphate | cytosol | 2.2.1.1 | MGYG000316425_2_41418_39463 | -
rxn15640_c0: D-Sedoheptulose-7-phosphate:thiamin diphosphate glycolaldehydetransferase | Sedoheptulose7-phosphate + TPP ⇌ 2-(1,2-Dihydroxyethyl)-TPP + alpha-D-Ribose 5-phosphate | cytosol | 2.2.1.1 | MGYG000316425_2_41418_39463 | -